2_gapfilling_blastp (AuReMe/MeneVal): pyrimidine deoxyribonucleotide phosphorylation
Organism: an organism or community that the file does not name
4 reactions and 6 genes.

reaction | equation | compartment | EC | gene rule | PMID
Thymidylate kinase | ATP + dTMP -> ADP + dTDP | cytosol | - | (c1370) or (c1309) or (c1348) or (c1369) | -
Nucleoside diphosphate kinase | dTDP + ATP -> dTTP + ADP | cytosol | - | c3041 | -
Cytidylate kinase | ATP + dCMP -> ADP + dCDP | cytosol | - | c1048 | -
Nucleoside diphosphate kinase | dCDP + ATP -> dCTP + ADP | cytosol | - | c3041 | -

Genes: c3041, c1370, c1309, c1348, c1369, c1048